Glycerophospholipid metabolism in Corynebacterium glutamicum (strain R)
Subsystem of Path2Models BMID000000141340, a genome-scale metabolic model of Corynebacterium glutamicum (strain R). It holds 11 reactions and 11 genes.
The model assigns no subsystems; reactions are grouped by the KEGG pathway of their KEGG reaction, so a group may be only a fragment of its pathway. Arrows are two-way because the pipeline did not curate directions.

- H2O + sn-glycero-3-phosphoethanolamine zwitterion <-> H(+) + ethanolamine + sn-glycerol 3-phosphate(2-) in the intracellular. sn-Glycero-3-phosphoethanolamine glycerophosphohydrolase (EC 3.1.4.2, 3.1.4.46), encoded by cgR_1450 or cgR_2805. KEGG R01470.
- H(+) + NADH(2-) + glycerone phosphate <-> sn-glycerol 3-phosphate(2-) + NAD(+) in the intracellular. sn-Glycerol-3-phosphate:NAD+ 2-oxidoreductase (EC 1.1.1.261, 1.1.1.8, 1.1.1.94), encoded by cgR_1394. KEGG R00842.
- H(+) + NADPH + glycerone phosphate <-> NADP(+) + sn-glycerol 3-phosphate(2-) in the intracellular. sn-Glycerol-3-phosphate:NADP+ 2-oxidoreductase (EC 1.1.1.261, 1.1.1.94), encoded by cgR_1394 or MetaCyc_GJBE_1455_MONOMER. KEGG R00844.
- H(+) + sn-glycerol 3-phosphate(2-) + FAD <-> H(+) + FADH2 + glycerone phosphate in the intracellular. sn-Glycerol-3-phosphate:(acceptor) 2-oxidoreductase (EC 1.1.5.3, 1.1.99.5), encoded by cgR_1693. KEGG R00848.
- H2O + L-alpha-glycerophosphocholine <-> H(+) + sn-glycerol 3-phosphate(2-) + choline in the intracellular. sn-Glycero-3-phosphocholine glycerophosphohydrolase (EC 3.1.4.2, 3.1.4.46), encoded by cgR_1450 or cgR_2805. KEGG R01030.
- H(+) + CMP + 3-(3-sn-phosphatidyl)-sn-glycerol 1-phosphate <-> a CDP-diacylglycerol + sn-glycerol 3-phosphate(2-) in the intracellular. CDP-diacylglycerol:sn-glycerol-3-phosphate 3-phosphatidyltransferase (EC 2.7.8.5), encoded by cgR_1714 or cgR_1794. KEGG R01801.
- H(+) + diphosphate(3-) + a CDP-diacylglycerol <-> H(+) + a 1,2-diacylglycerol-3-phosphate + CTP(3-) in the intracellular. CTP:phosphatidate cytidyltransferase (EC 2.7.7.41), encoded by cgR_1850. KEGG R01799.
- a 1,2-diacylglycerol-3-phosphate + CoA <-> 1-acyl-sn-glycerol 3-phosphate + acyl-CoA in the intracellular. acyl-CoA:1-acyl-sn-glycerol-3-phosphate 2-O-acyltransferase (EC 2.3.1.51), encoded by cgR_2066. KEGG R02241.
- H(+) + CMP + a cardiolipin <-> a CDP-diacylglycerol + sn-glycerol 3-phosphate(2-) in the intracellular. CDP-diacylglycerol:phosphatidylglycerol 3-phosphatidyltransferase (EC 2.7.8.-, 2.7.8.5), encoded by cgR_2645. KEGG R02030.
- alditol + a cardiolipin <-> 2 sn-glycerol 3-phosphate(2-) in the intracellular. R07390 (EC 2.7.8.-), encoded by cgR_2645. KEGG R07390.
- diphosphate(3-) + sn-3-O-(geranylgeranyl)glycerol 1-phosphate(2-) <-> sn-glycerol 1-phosphate(2-) + Geranylgeranyl diphosphate in the intracellular. Geranylgeranyl diphosphate:sn-glyceryl phosphate geranylgeranyltransferase (EC 2.5.1.41), encoded by MetaCyc_GJBE_772_MONOMER. KEGG R04158.

Genes: cgR_2066, cgR_1450, cgR_2805, cgR_1394, MetaCyc_GJBE_1455_MONOMER, cgR_1693, cgR_1850, cgR_1714, cgR_1794, cgR_2645, MetaCyc_GJBE_772_MONOMER